One subsystem of EMBL GEMs Clostridium senegalense JC122 type strain JC122, a genome-scale metabolic model of Clostridium senegalense JC122 type strain JC122: 5 reactions and 1 gene.
The model file names no subsystems; reactions are grouped by the subsystem or pathway that their identifiers have in BiGG, VMH, KEGG or MetaCyc, so a group may be only a fragment of its pathway.

reaction | equation | compartment | EC | gene rule | PMID
2 Methylprop 2 enoyl CoA  2 Methylbut 2 enoyl CoA | H2O + Trans-2-Methylbut-2-enoyl-CoA ⇌ (S)-3-Hydroxy-2-methylbutyryl-CoA | cytosol | 4.2.1.17 | - | -
3 hydroxyacyl CoA dehydrogenase  2 Methylacetoacetyl CoA | Nicotinamide adenine dinucleotide + (S)-3-Hydroxy-2-methylbutyryl-CoA ⇌ H+ + Nicotinamide adenine dinucleotide - reduced + 2-Methyl-3-acetoacetyl-CoA | cytosol | 1.1.1.35 | - | -
2-Methylacetyl-CoA thiolase | Coenzyme A + 2-Methyl-3-acetoacetyl-CoA → Acetyl-CoA + Propanoyl-CoA | cytosol | 2.3.1.9 | WP_010293185.1 | -
2-oxoisovalerate dehydrogenase (acylating; 4-methyl-2-oxopentaoate) | 4-Methyl-2-oxopentanoate + Coenzyme A + Nicotinamide adenine dinucleotide → CO2 + Nicotinamide adenine dinucleotide - reduced + Isovaleryl-CoA | cytosol | 1.2.1.25 | - | -
2-oxoisovalerate dehydrogenase (acylating; 3-methyl-2-oxobutanoate) | 3-Methyl-2-oxobutanoate + Coenzyme A + Nicotinamide adenine dinucleotide → CO2 + Nicotinamide adenine dinucleotide - reduced + Isobutyryl-CoA | cytosol | 1.2.1.25 | - | -

Subsystem: Valine, leucine and isoleucine degradation